One subsystem of S97_minglc_871_04-11-2021 (andreas-wagner-uzh/community-assembly-2022), a genome-scale metabolic model of an organism or community that the file does not name: 3 reactions.
The model file names no subsystems; reactions are grouped by the subsystem or pathway that their identifiers have in BiGG, VMH, KEGG or MetaCyc, so a group may be only a fragment of its pathway.

- H2O + thmmp -> Phosphate + thm in the cytosol. thiamin phosphatase, extracellular, no gene assigned.
- ATP + thm -> AMP + TPP in the cytosol. ATP:thiamin pyrophosphotransferase, no gene assigned.
- H2O + O2 + Thiamine aldehyde -> H2O2 + Thiamin acetic acid in the cytosol. Thiamin:oxygen 5-oxidoreductase, no gene assigned.

Subsystem: Thiamine metabolism